AGORA2 Escherichia coli KTE123: Lysine metabolism
Organism: Escherichia coli KTE123
21 reactions and 26 genes.

1. Lysine biosynthesis AAA pathway 2/AcetylCoA to Lysine (ACCOALYS2)
   N2-Acetyl-L-aminoadipyl-delta-phosphate + NADPH => N2-Acetyl-L-aminoadipate semialdehyde + NADP+ + phosphate  (cytosol)
   Genes: A1YA_RS19000 or WP_000799949.1 or WP_001289178.1

2. N2-(D-1-carboxylethyl)-L-lysine:NADP+ oxidoreductase (L-lysine-forming) (CELYSOR)
   H2O + Lysopine + NADP+ <=> H+ + L-lysine + NADPH + Pyruvate  (cytosol)
   Genes: WP_001331506.1 or A1YA_RS11590

3. Lysine 2,3-aminomutase (EC 5.4.3.2) (LYSAM)
   L-lysine <=> (3S)-3,6-Diaminohexanoate  (cytosol)
   Genes: A1YA_RS14785

4. lysine decarboxylase (LYSDC), EC 4.1.1.18
   H+ + L-lysine => 1,5-Diaminopentane + CO2  (cytosol)
   Genes: (WP_000671170.1 or WP_001295380.1 or A1YA_RS14880 or WP_000978670.1) or A1YA_RS15180 or A1YA_RS12455

5. Cadaverine aminotranferase (DAPAT)
   1,5-Diaminopentane + 2-Oxoglutarate => L-glutamate + H2O + H+ + Piperideine  (cytosol)

6. 5-aminopentanoate:2-oxoglutarate aminotransferase (APTNAT), EC 2.6.1.48
   5-Aminopentanoate + 2-Oxoglutarate <=> L-glutamate + 5-Oxopentanoate  (cytosol)

7. succinyldiaminopimelate transaminase (SDPTA), EC 2.6.1.17
   2-Oxoglutarate + N-Succinyl-LL-2,6-diaminoheptanedioate <=> L-glutamate + N-Succinyl-2-L-amino-6-oxoheptanedioate  (cytosol)
   Genes: 1182712.3.955_8.peg

8. glutarate-semialdehyde:NAD+ oxidoreductase (OXPTNDH), EC 1.2.1.20
   H2O + NAD+ + 5-Oxopentanoate <=> Glutarate + 2 H+ + NADH  (cytosol)

9. glutaryl-CoA synthetase (GLCOAS), EC 6.2.1.6
   ATP + CoA + Glutarate => ADP + glutaryl-CoA(5-) + phosphate  (cytosol)

10. Piperideine dehydrogenase (PPRDNDH), EC 1.5.1
   2 H2O + NAD+ + Piperideine => 5-Aminopentanoate + H+ + NADH  (cytosol)

11. Lysine racemase (LYSR)
   L-lysine <=> D-lysine  (cytosol)
   Genes: A1YA_RS01930 or A1YA_RS16760

12. D-2,6-Diaminohexanoic acid 5,6-aminomutase (DAHAM)
   D-lysine <=> 2,5-Diaminohexanoate  (cytosol)
   Genes: WP_000045298.1

13. 4-hydroxy-tetrahydrodipicolinate synthase (4HTHDS)
   L-Aspartate 4-semialdehyde + Pyruvate <=> 4-hydroxy-tetrahydrodipicolinate + H2O + H+  (cytosol)
   Genes: 1182712.3.2957.peg or 1182712.3.4859.peg

14. 4-hydroxy-tetrahydrodipicolinate reductase (4HTHDR)
   4-hydroxy-tetrahydrodipicolinate + H+ + NADH <=> H2O + NAD+ + 2,3,4,5-Tetrahydrodipicolinate  (cytosol)
   Genes: 1182712.3.2268.peg

15. tetrahydrodipicolinate succinylase (THDPS), EC 2.3.1.117
   H2O + Succinyl-CoA + 2,3,4,5-Tetrahydrodipicolinate => CoA + N-Succinyl-2-L-amino-6-oxoheptanedioate  (cytosol)
   Genes: 1182712.3.2416.peg

16. N-acetyl-L,L-diaminopimelate deacetylase (DAPDA), EC 3.5.1.47
   H2O + N6-Acetyl-LL-2,6-diaminoheptanedioate <=> LL-2,6-Diaminoheptanedioate + Acetate  (cytosol)
   Genes: 1182712.3.1443_17.peg

17. diaminopimelate epimerase (DAPE), EC 5.1.1.7
   LL-2,6-Diaminoheptanedioate <=> meso-2,6-Diaminoheptanedioate  (cytosol)
   Genes: WP_001160654.1 or A1YA_RS17040

18. diaminopimelate decarboxylase (DAPDC), EC 4.1.1.20
   meso-2,6-Diaminoheptanedioate + H+ => CO2 + L-lysine  (cytosol)
   Genes: 1182712.3.4504_21.peg

19. HMR 6975 (HMR_6975), EC 2.1.1.43
   S-Adenosyl-L-methionine + Peptidyl-L-lysine => Protein N6-Methyl-L-Lysine + S-Adenosyl-L-homocysteine  (cytosol)
   Genes: A1YA_RS02450

20. S-Adenosyl-L-Methionine:Cytochrome-C-L-Lysine N6-Methyltransferase (HMR_6976), EC 2.1.1.43
   Protein N6-Methyl-L-Lysine + S-Adenosyl-L-methionine => Protein N6,N6-dimethyl-L-lysine + S-Adenosyl-L-homocysteine  (cytosol)
   Genes: A1YA_RS02450

21. succinyl-diaminopimelate desuccinylase (SDPDS), EC 3.5.1.18
   H2O + N-Succinyl-LL-2,6-diaminoheptanedioate => LL-2,6-Diaminoheptanedioate + Succinate  (cytosol)
   Genes: 1182712.3.4852.peg

Genes: 1182712.3.2268.peg, 1182712.3.2957.peg, 1182712.3.4859.peg, A1YA_RS19000, WP_000799949.1, WP_001289178.1, WP_001331506.1, A1YA_RS11590, WP_000045298.1, 1182712.3.1443_17.peg, 1182712.3.4504_21.peg, WP_001160654.1, A1YA_RS17040, A1YA_RS02450, A1YA_RS14785, WP_000671170.1, WP_001295380.1, A1YA_RS14880, WP_000978670.1, A1YA_RS15180, A1YA_RS12455, A1YA_RS01930, A1YA_RS16760, 1182712.3.4852.peg, 1182712.3.955_8.peg, 1182712.3.2416.peg